One subsystem of 1290.137 (emmamglass/ProbioticsAndWomensHealth), a genome-scale metabolic model of Staphylococcus hominis: 13 reactions and 15 genes.
The model file names no subsystems; reactions are grouped by the subsystem or pathway that their identifiers have in BiGG, VMH, KEGG or MetaCyc, so a group may be only a fragment of its pathway.
The model names genes by KEGG entries, such as mfv:Mfer_0319. These are probably homologs, not this organism's own genes.

- 7,8-didemethyl-8-hydroxy-5-deazariboflavin + lactyl-(2)-diphospho-(5')-guanosine => 10-[(2S,3S,4R)-5-{[(1S)-1-carboxylatoethyl phosphonato]oxy}-2,3,4-trihydroxypentyl]-8-hydroxy- 2,4-dioxo-2H,3H,4H,10H-pyrimido[4,5-b]quinolin-3-ide + H+ + GMP in the cytosol. (2S)-Lactyl-2-Diphospho-5'-Guanosine:7,8-Didemethyl-8-Hydroxy-5-Deazariboflavin Lactylphosphotransferase (EC 2.7.8.28), encoded by mfv:Mfer_0319.
- L-Glutamate + GTP + 10-[(2S,3S,4R)-5-{[(1S)-1-carboxylatoethyl phosphonato]oxy}-2,3,4-trihydroxypentyl]-8-hydroxy- 2,4-dioxo-2H,3H,4H,10H-pyrimido[4,5-b]quinolin-3-ide => Coenzyme F420-1 + Phosphate + GDP + H+ in the cytosol. L-glutamate:coenzyme F420-0 ligase (GDP-forming) (EC 6.3.2.31), encoded by sauo:BV401_19200.
- Coenzyme F420-1 + L-Glutamate + GTP => Phosphate + GDP + H+ + Coenzyme F420 in the cytosol. L-glutamate:coenzyme F420-1 ligase (GDP-forming) (EC 6.3.2.34), encoded by sauo:BV401_19200.
- Reduced coenzyme F420 + 5,10-Methylenetetrahydromethanopterin <=> Coenzyme F420 + 5-Methyl-H4MPT + H+ in the cytosol. 5,10-Methylenetetrahydromethanopterin:coenzyme-F420 oxidoreductase (EC 1.5.98.2, 1.5.99.11), encoded by hali:BV210_10785.
- D-arabino-6-Phospho-hex-3-ulose <=> D-fructose-6-phosphate in the cytosol. D-Arabino-Hex-3-Ulose-6-Phosphate Isomerase (EC 5.3.1.27), encoded by shom:EGX58_03325 or mew:MSWAN_0109.
- ATP + D-fructose-6-phosphate <=> D-fructose-1,6-bisphosphate + ADP + H+ in the cytosol. Phosphofructokinase (EC 2.7.1.11), encoded by shom:EGX58_09585.
- Glycerone-phosphate + Glyceraldehyde3-phosphate <=> D-fructose-1,6-bisphosphate in the cytosol. Fructose-Bisphosphate Aldolase, Putative (EC 4.1.2.13), encoded by shom:EGX58_08000 or shom:EGX58_05920.
- H2O + D-fructose-1,6-bisphosphate <=> Phosphate + D-fructose-6-phosphate in the cytosol. Fructose-1,6-Bisphosphatase, Putative / D-Fructose-1,6-Bisphosphate 1-Phosphohydrolase, Putative / Fbpase, Putative (EC 3.1.3.11), encoded by shom:EGX58_06340.
- S-(Hydroxymethyl)glutathione + NAD <=> S-Formylglutathione + NADH + H+ in the cytosol. RXN-2962 (EC 1.-.-.-, 1.1.1.284), encoded by shom:EGX58_04730 or ssp:SSP1623.
- H2O + S-Formylglutathione <=> GSH + Formate + H+ in the cytosol. S-FORMYLGLUTATHIONE-HYDROLASE-RXN (EC 3.1.2.12), encoded by spor:SporoP33_09045.
- Formylmethanofuran + H2O <=> Methanofuran + Formate in the cytosol. rxn07849 (EC 1.2.99.5), encoded by mhi:Mhar_0798.
- Methanamine + L-Glutamate <=> N-Methyl-L-glutamate + NH3 in the cytosol. Methylamine:L-glutamate N-methyltransferase (EC 2.1.1.21), encoded by gah:GAH_01669.
- H4MPT + L-Serine <=> H2O + Glycine + 5,10-Methylenetetrahydromethanopterin in the cytosol. 5,10-methylenetetrahydromethanopterin:glycine hydroxymethyltransferase (EC 2.1.2.-, 2.1.2.1), encoded by shom:EGX58_08060.

Genes: mfv:Mfer_0319, shom:EGX58_03325, mew:MSWAN_0109, hali:BV210_10785, shom:EGX58_04730, ssp:SSP1623, sauo:BV401_19200, shom:EGX58_09585, mhi:Mhar_0798, gah:GAH_01669, shom:EGX58_08000, shom:EGX58_05920, shom:EGX58_06340, shom:EGX58_08060, spor:SporoP33_09045

Subsystem: Methane metabolism